Pyruvate metabolism in Streptococcus agalactiae MRI Z1 012
Subsystem of AGORA2 Streptococcus agalactiae MRI Z1 012, a genome-scale metabolic model of Streptococcus agalactiae MRI Z1 012, version 2.01. It holds 23 reactions and 38 genes.

1. aldehyde dehydrogenase (aminoacetaldehyde, nad[c]), EC 1.2.1.3
   Aminoacetaldehyde + H2O + NAD+ ⇌ Glycine + 2 H+ + NADH  (cytosol)
   Genes: WP_000323650.1

2. acetate kinase, EC 2.7.2.1
   Acetate + ATP ⇌ Acetyl phosphate + ADP  (cytosol)
   Genes: SAG0139_RS117760 or WP_000047534.1

3. phosphotransacetylase, EC 2.3.1.8
   Acetyl-CoA + phosphate ⇌ Acetyl phosphate + CoA  (cytosol)
   Genes: WP_032455382.1 or SAG0139_RS116640

4. acetoin dehydrogenase, EC 1.1.1.5
   (R)-Acetoin + NAD+ → Diacetyl + H+ + NADH  (cytosol)
   Genes: SAG0139_RS113760

5. (R)-Acetoin racemase
   (R)-Acetoin ⇌ (S)-Acetoin  (cytosol)
   Genes: SAG0139_RS119990 or SAG0139_RS118860 or WP_000106178.1

6. alcohol dehydrogenase (glycerol), EC 1.1.1.1
   D-Glyceraldehyde + H+ + NADH ⇌ Glycerol + NAD+  (cytosol)
   Genes: SAG0139_RS120745 or QOR44_RS07990 or SAG0139_RS120750 or SAG0139_RS121155 or SAG0139_RS119010

7. S lactate acetaldehyde lyase formate forming
   L-lactate → Acetaldehyde + Formate  (cytosol)
   Genes: SAG0139_RS113300

8. acetaldehyde dehydrogenase (acetylating), EC 1.2.1.10
   Acetaldehyde + CoA + NAD+ ⇌ Acetyl-CoA + H+ + NADH  (cytosol)
   Genes: SAG0139_RS120745 or SAG0139_RS119010

9. Acetyl-CoA:carbon-dioxide ligase (ADP-forming), EC 6.4.1.2
   Acetyl-CoA + Carboxybiotin-carboxyl-carrier protein → Holocarboxylase (biotin covalent bound to Lys residue of apoC) + Malonyl-CoA  (cytosol)
   Genes: SAG0139_RS118540 and SAG0139_RS118535

10. L-Lactate dehydrogenase, irreversible
   2 Ferricytochrome c + L-lactate → 2 Ferrocytochrome C + 2 H+ + Pyruvate  (cytosol)
   Genes: SAG0139_RS115865 or SAG0139_RS116210 or QOR44_RS04470 or WP_000197060.1

11. 2-aceto-2-hydroxybutanoate synthase, EC 2.2.1.6
   2-Oxobutanoate + H+ + Pyruvate → (S)-2-Aceto-2-hydroxybutanoate + CO2  (cytosol)
   Genes: alsS

12. D-Lactate Dehydrogenase, EC 1.1.1.28
   D-lactate + NAD+ ⇌ H+ + NADH + Pyruvate  (cytosol)
   Genes: SAG0139_RS113985 or SAG0139_RS113985

13. pyruvate formate lyase, EC 2.3.1.54
   CoA + Pyruvate → Acetyl-CoA + Formate  (cytosol)
   Genes: (SAG0139_RS119470 or SAG0139_RS111375) or (SAG0139_RS119500 or SAG0139_RS117200)

14. L-Lactate dehydrogenase (ubiquinone), EC 1.1.2.3
   L-lactate + Ubiquinone-8 → Pyruvate + Ubiquinol-8  (cytosol)
   Genes: QOR44_RS04470 or WP_000197060.1 or SAG0139_RS116210 or SAG0139_RS115865

15. L-Lactate dehydrogenase (menaquinone), EC 1.1.2.3
   L-lactate + Menaquinone 8 → Menaquinol 8 + Pyruvate  (cytosol)
   Genes: WP_000197060.1 or QOR44_RS04470 or SAG0139_RS115865 or SAG0139_RS116210

16. Malic Enzyme (NADP), EC 1.1.1.40
   L-malate + NADP+ → CO2 + NADPH + Pyruvate  (cytosol)
   Genes: SAG0139_RS112790

17. phosphoenolpyruvate carboxylase, reversible, EC 4.1.1.31
   H+ + Oxaloacetate + phosphate ⇌ CO2 + H2O + Phosphoenolpyruvate  (cytosol)
   Genes: SAG0139_RS114300 or WP_000019267.1

18. Dihydroxyacetone phosphotransferase, EC 2.7.1.121
   glycerone + Phosphoenolpyruvate → Dihydroxyacetone phosphate + Pyruvate  (cytosol)
   Genes: SAG0139_RS118165 or SAG0139_RS118165

19. Pyrophosphate:acetate phosphotransferase
   Acetate + Diphosphate → Acetyl phosphate + phosphate  (cytosol)
   Genes: arcC or WP_001074358.1 or SAG0139_RS115625 or SAG0139_RS116485

20. D-Lactate dehydrogenase irreversible, EC 1.1.2.4, 1.1.2.5
   2 Ferricytochrome c + D-lactate → 2 Ferrocytochrome C + 2 H+ + Pyruvate  (cytosol)
   Genes: SAG0139_RS113985

21. Hydroxyacylglutathione Hydrolase, EC 3.1.2.6
   H2O + (R)-S-lactoylglutathionate(1-) → Reduced glutathione + H+ + D-lactate  (cytosol)
   Genes: SAG0139_RS113755

22. Lactoylglutathione Lyase, EC 4.4.1.5
   Reduced glutathione + methylglyoxal → (R)-S-lactoylglutathionate(1-)  (cytosol)
   Genes: gloA or SAG0139_RS112205

23. D-lactate dehydrogenase, EC 1.1.2.4
   D-lactate + Ubiquinone-8 → Pyruvate + Ubiquinol-8  (cytosol)
   Genes: SAG0139_RS113985